One subsystem of Path2Models BMID000000141251, a genome-scale metabolic model of Acetobacter pasteurianus IFO 3283-03: 13 reactions and 13 genes.
The model assigns no subsystems; reactions are grouped by the KEGG pathway of their KEGG reaction, so a group may be only a fragment of its pathway. Arrows are two-way because the pipeline did not curate directions.

1. Maleate cis-trans-isomerase, EC 5.2.1.1
   fumarate(2-) ⇌ maleate(2-)  (intracellular)
   Genes: APA03_23730
   KEGG R01087

2. glycerone phosphate:iminosuccinate alkyltransferase (cyclizing), EC 2.5.1.72
   Iminoaspartate + glycerone phosphate ⇌ 2 H2O + quinolinate(2-) + phosphate  (intracellular)
   Genes: APA03_20500
   KEGG R04292

3. Nicotinate-nucleotide:pyrophosphate phosphoribosyltransferase (carboxylating), EC 2.4.2.19
   2 H(+) + 5-phosphoribosyl diphosphate + quinolinate(2-) ⇌ diphosphate(3-) + CO(2) + nicotinate beta-D-ribonucleotide  (intracellular)
   Genes: APA03_20490
   KEGG R03348

4. 6-hydroxynicotinate,NADH:oxygen oxidoreductase (3-hydroxylating, decarboxylating), EC 1.14.13.114
   2 H(+) + NADH(2-) + dioxygen + 6-hydroxynicotinate ⇌ CO(2) + H2O + NAD(+) + pyridine-2,5-diol  (intracellular)
   Genes: APA03_23790
   KEGG R08764

5. Deamido-NAD+:L-glutamine amido-ligase (AMP-forming), EC 6.3.1.5, 6.3.5.1
   H2O + ATP + deamido-NAD(2-) + L-glutamine zwitterion ⇌ H(+) + diphosphate(3-) + AMP + NAD(+) + L-glutamate  (intracellular)
   Genes: APA03_26510
   KEGG R00257

6. ATP:nicotinamide-nucleotide adenylyltransferase, EC 2.7.7.1, 2.7.7.18
   H(+) + ATP + beta-nicotinamide D-ribonucleotide ⇌ diphosphate(3-) + NAD(+)  (intracellular)
   Genes: APA03_03750
   KEGG R00137

7. ATP:NAD+ 2'-phosphotransferase, EC 2.7.1.23
   H(+) + NADP(+) + ADP ⇌ ATP + NAD(+)  (intracellular)
   Genes: APA03_19720 or APA03_00260 or APA03_00270 or APA03_00280
   KEGG R00104

8. NADPH:NAD+ oxidoreductase, EC 1.6.1.1, 1.6.1.2
   NADPH + NAD(+) ⇌ NADH(2-) + NADP(+)  (intracellular)
   Genes: APA03_00260 or APA03_00270 or APA03_00280 or APA03_19720
   KEGG R00112

9. deamido-NAD+:ammonia ligase (AMP-forming), EC 6.3.1.5, 6.3.5.1
   H(+) + diphosphate(3-) + AMP + NAD(+) ⇌ NH4(+) + ATP + deamido-NAD(2-)  (intracellular)
   Genes: APA03_26510
   KEGG R00189

10. ATP:nicotinamide-nucleotide adenylyltransferase, EC 2.7.7.1, 2.7.7.18
   H(+) + nicotinate beta-D-ribonucleotide + ATP ⇌ diphosphate(3-) + deamido-NAD(2-)  (intracellular)
   Genes: APA03_03750
   KEGG R03005

11. Nicotinate D-ribonucleotide:diphosphate phosphoribosyltransferase, EC 2.4.2.11
   H(+) + nicotinate + 5-phosphoribosyl diphosphate ⇌ diphosphate(3-) + nicotinate beta-D-ribonucleotide  (intracellular)
   Genes: APA03_19160
   KEGG R01724

12. Nicotinamide amidohydrolase, EC 3.5.1.19
   H2O + nicotinamide ⇌ NH4(+) + nicotinate  (intracellular)
   Genes: APA03_19190
   KEGG R01268

13. N-formylmaleamic acid amidohydrolase, EC 3.5.1.106
   H2O + N-formylmaleamate ⇌ H(+) + formate + maleamate  (intracellular)
   Genes: APA03_23740
   KEGG R09126

Genes: APA03_23730, APA03_20500, APA03_20490, APA03_23790, APA03_03750, APA03_26510, APA03_19160, APA03_19190, APA03_19720, APA03_00260, APA03_00270, APA03_00280, APA03_23740

Subsystem: Nicotinate and nicotinamide metabolism